AGORA2 Arcobacter butzleri RM4018: Folate metabolism
Organism: Arcobacter butzleri RM4018
30 reactions and 21 genes.

- chorismate + L-glutamine => 4-amino-4-deoxychorismate + L-glutamate in the cytosol. 4-amino-4-deoxychorismate synthase (EC 2.6.1.85), encoded by 367737.6.1951_21.peg or 367737.6.254_22.peg.
- 4-amino-4-deoxychorismate => 4-Aminobenzoate + H+ + Pyruvate in the cytosol. 4-aminobenzoate synthase (EC 4.1.3.38), encoded by 367737.6.257.peg.
- 2-Amino-4-hydroxy-6-hydroxymethyl-7,8-dihydropteridine + 4-Aminobenzoate => Dihydropteroate + H2O in the cytosol. dihydropteroate synthase (EC 2.5.1.15), encoded by g.1095.peg.584.
- ATP + Dihydropteroate + L-glutamate => ADP + 7,8-Dihydrofolate + H+ + phosphate in the cytosol. dihydrofolate synthase (EC 6.3.2.12), encoded by 367737.6.396_11_19.peg.
- 7,8-Dihydrofolate + NADP+ <=> Folate + NADPH in the cytosol. dihydrofolate reductase (EC 1.5.1.3), encoded by g.1095.peg.584.
- 7,8-Dihydrofolate + H+ + NADPH <=> NADP+ + 5,6,7,8-Tetrahydrofolate in the cytosol. Dihydrofolate Reductase (EC 1.5.1.3), encoded by 367737.6.1189_16.peg.
- ATP + 4 L-glutamate + 5,6,7,8-Tetrahydrofolate => pentaglutamyl folate (THF) + ADP + 3 H2O + H+ + phosphate in the cytosol. Folylpolyglutamate Synthetase (EC 6.3.2.17), encoded by 367737.4.peg.396.
- ATP + L-glutamate + 5,6,7,8-Tetrahydrofolate => ADP + H+ + phosphate + Tetrahydrofolyl-[Glu](2) in the cytosol. TetrahydrofolateL-glutamate gamma-ligase (ADP-forming) (EC 6.3.2.17), encoded by 367737.6.396_11_19.peg.
- 5-Formiminotetrahydrofolate + L-glutamate <=> N-Formimidoyl-L-glutamate + H+ + 5,6,7,8-Tetrahydrofolate in the cytosol. Glutamate formiminotransferase (EC 2.1.2.5) @ Glutamate formyltransferase, encoded by g.1095.peg.26.
- Glycine + NAD+ + 5,6,7,8-Tetrahydrofolate => CO2 + 5,10-Methylenetetrahydrofolate + NADH + Ammonium in the cytosol. Glycine Cleavage System (EC 2.1.2.10), encoded by g.1095.peg.1141.
- 5-Methyltetrahydrofolate + NADP+ <=> 2 H+ + 5,10-Methylenetetrahydrofolate + NADPH in the cytosol. methylenetetrahydrofolate reductase NADPH2 (EC 1.5.1.20), encoded by g.1095.peg.1771.
- 5,10-Methylenetetrahydrofolate + NADP+ <=> 5,10-Methenyltetrahydrofolate + NADPH in the cytosol. Methylenetetrahydrofolate Dehydrogenase (NADP) (EC 1.5.1.5), encoded by g.1095.peg.1419 and g.1095.peg.1419.
- 5-formyltetrahydrofolate(2-) + H+ <=> H2O + 5,10-Methenyltetrahydrofolate in the cytosol. aminomethyltransferase, encoded by g.1095.peg.1141.
- H2O + 5,10-Methenyltetrahydrofolate <=> 10-Formyltetrahydrofolate + H+ in the cytosol. Methenyltetrahydrofolate Cyclohydrolase (EC 3.5.4.9), encoded by g.1095.peg.1419 and g.1095.peg.1419.
- 10-Formyltetrahydrofolate + ATP + 4 L-glutamate => 10-formyltetrahydrofolate-[Glu](5) + ADP + 3 H2O + H+ + phosphate in the cytosol. Folylpolyglutamate Synthetase (10Fthf) (EC 6.3.2.17), encoded by g.1095.peg.1949 and g.1095.peg.1949.
- 10-Formyltetrahydrofolate + H2O => Formate + H+ + 5,6,7,8-Tetrahydrofolate in the cytosol. formyltetrahydrofolate deformylase (EC 3.5.1.10), encoded by g.1095.peg.705.
- 4-Aminobenzoate + 6-hydroxymethyl-dihydropterin pyrophosphate => Dihydropteroate + Diphosphate in the cytosol. dihydropteroate synthase (EC 2.5.1.15), encoded by 367737.4.peg.1188.
- 2-Amino-4-hydroxy-6-hydroxymethyl-7,8-dihydropteridine diphosphate + 4-Aminobenzoate => Dihydropteroate + Diphosphate in the cytosol. dihydropteroate synthase (EC 2.5.1.15), encoded by 367737.6.1189_16.peg.
- meso-2,6-Diaminoheptanedioate + H2O + NADP+ <=> H+ + L-2-Amino-6-oxopimelate + NADPH + Ammonium in the cytosol. Meso-diaminopimelate D-dehydrogenase (EC 1.4.1.16), encoded by 367737.6.2079.peg.
- 7,8-dihydroneopterin 3-triphosphate(4-) + H2O => Dihydroneopterin monophosphate + H+ + Diphosphate in the cytosol. Dihydroneopterin triphosphate pyrophosphatase (EC 3.6.1.-), no gene assigned.
- Dihydroneopterin monophosphate + H2O => Dihydroneopterin + phosphate in the cytosol. Dihydroneopterin monophosphate dephosphorylase (EC 3.6.1.-), no gene assigned.
- Dihydroneopterin => 2-Amino-4-hydroxy-6-hydroxymethyl-7,8-dihydropteridine + glycolaldehyde in the cytosol. dihydroneopterin aldolase (EC 4.1.2.25), encoded by 367737.6.1980_7.peg.
- 2-Amino-4-hydroxy-6-hydroxymethyl-7,8-dihydropteridine + ATP => 2-Amino-4-hydroxy-6-hydroxymethyl-7,8-dihydropteridine diphosphate + AMP + H+ in the cytosol. 2-amino-4-hydroxy-6-hydroxymethyldihydropteridine diphosphokinase (EC 2.7.6.3), encoded by 367737.6.479.peg.
- Dihydroneopterin => 6-hydroxymethyl dihydropterin + glycolaldehyde in the cytosol. dihydroneopterin aldolase (EC 4.1.2.25), encoded by 367737.4.peg.1978.
- 6-hydroxymethyl dihydropterin + ATP => 6-hydroxymethyl-dihydropterin pyrophosphate + AMP + H+ in the cytosol. 6-hydroxymethyl-dihydropterin pyrophosphokinase (EC 2.7.6.3), encoded by 367737.4.peg.479.
- 5-formyltetrahydrofolate(2-) + ATP => ADP + 5,10-Methenyltetrahydrofolate + phosphate in the cytosol. 5-Formethyltetrahydrofolate Cyclo-Ligase (EC 6.3.3.2), encoded by g.1095.peg.2264.
- GTP + H2O => Formamidopyrimidine nucleoside triphosphate in the cytosol. GTP 7, 8-8, 9-Dihydrolase (EC 3.5.4.16), encoded by g.1095.peg.789.
- Formamidopyrimidine nucleoside triphosphate + H2O => 2,5-Diaminopyrimidine nucleoside triphosphate + Formate + H+ in the cytosol. Formamidopyrimidine Nucleoside Triphosphate 7, 8-8, 9-Dihydrolase (EC 3.5.4.16), encoded by g.1095.peg.789.
- 2,5-Diaminopyrimidine nucleoside triphosphate => 2,5-Diamino-6-(5-triphosphoryl-3,4-trihydroxy-2-oxopentyl)- amino-4-oxopyrimidine in the cytosol. GTP 7, 8-8, 9-Dihydrolase (EC 3.5.4.16), encoded by g.1095.peg.789.
- 7,8-dihydroneopterin 3-triphosphate(4-) + H2O => 2,5-Diamino-6-(5-triphosphoryl-3,4-trihydroxy-2-oxopentyl)- amino-4-oxopyrimidine in the cytosol. 2-Amino-4-Hydroxy-6- (Erythro-1, 2, 3-Trihydroxypropyl) Dihydropteridine Triphosphate 7, 8-8, 9-Dihydrolase (EC 3.5.4.16), encoded by g.1095.peg.789.

Genes: 367737.6.257.peg, 367737.6.1951_21.peg, 367737.6.254_22.peg, 367737.6.2079.peg, g.1095.peg.584, 367737.6.1189_16.peg, 367737.6.396_11_19.peg, 367737.6.1980_7.peg, 367737.4.peg.1978, 367737.4.peg.1188, g.1095.peg.1141, 367737.4.peg.396, g.1095.peg.1949, g.1095.peg.2264, g.1095.peg.705, g.1095.peg.26, 367737.6.479.peg, 367737.4.peg.479, g.1095.peg.1771, g.1095.peg.1419, g.1095.peg.789